One subsystem of Path2Models BMID000000141313, a genome-scale metabolic model of Xanthomonas oryzae pv. oryzae (strain MAFF 311018): 27 reactions and 45 genes.
The model assigns no subsystems; reactions are grouped by the KEGG pathway of their KEGG reaction, so a group may be only a fragment of its pathway. Arrows are two-way because the pipeline did not curate directions.

- D-fructofuranose 1,6-bisphosphate(4-) ⇌ D-glyceraldehyde 3-phosphate + glycerone phosphate in the intracellular. D-fructose-1,6-bisphosphate D-glyceraldehyde-3-phosphate-lyase (glycerone-phosphate-forming) (EC 4.1.2.13), encoded by XOO_3212 or MetaCyc_GIX9_3264_MONOMER.
- pyruvate + D-glyceraldehyde 3-phosphate ⇌ 2-dehydro-3-deoxy-6-phosphonato-D-gluconate(3-) in the intracellular. 2-dehydro-3-deoxy-D-gluconate-6-phosphate D-glyceraldehyde-3-phosphate-lyase (EC 4.1.2.-, 4.1.2.14), encoded by XOO_2195 or MetaCyc_GIX9_2227_MONOMER.
- H(+) + 2-dehydro-3-deoxy-6-phosphonato-D-gluconate(3-) + ADP ⇌ ATP + 2-dehydro-3-deoxy-D-gluconate in the intracellular. ATP:2-dehydro-3-deoxy-D-gluconate 6-phosphotransferase (EC 2.7.1.45), encoded by XOO_0027 or MetaCyc_GIX9_27_MONOMER.
- H2O + 2-dehydro-3-deoxy-6-phosphonato-D-gluconate(3-) ⇌ 6-phosphonatooxy-D-gluconate in the intracellular. 6-Phospho-D-gluconate hydro-lyase(2-dehydro-3-deoxy-6-phospho-D-gluconate-forming) (EC 4.2.1.12), encoded by XOO_2194 or MetaCyc_GIX9_2226_MONOMER.
- CO(2) + D-ribulose 5-phosphate(2-) + NADPH ⇌ 6-phosphonatooxy-D-gluconate + NADP(+) in the intracellular. 6-phospho-D-gluconate:NADP+ 2-oxidoreductase (decarboxylating) (EC 1.1.1.-, 1.1.1.44), encoded by XOO_3717 or MetaCyc_GIX9_3774_MONOMER.
- H2O + 6-O-phosphono-D-glucono-1,5-lactone ⇌ H(+) + 6-phosphonatooxy-D-gluconate in the intracellular. 6-Phospho-D-glucono-1,5-lactone lactonohydrolase (EC 3.1.1.31), encoded by XOO_2193 or MetaCyc_GIX9_2225_MONOMER.
- H(+) + 6-phosphonatooxy-D-gluconate + ADP ⇌ ATP + D-gluconate in the intracellular. ATP:D-Gluconate 6-phosphotransferase (EC 2.7.1.12), encoded by XOO_0304 or MetaCyc_GIX9_309_MONOMER.
- H2O + D-glucono-1,5-lactone ⇌ H(+) + D-gluconate in the intracellular. D-Glucono-1,5-lactone lactonohydrolase (EC 3.1.1.17), encoded by XOO_4033 or MetaCyc_GIX9_3573_MONOMER or MetaCyc_GIX9_4092_MONOMER.
- H(+) + 2-dehydro-D-gluconate + NADPH ⇌ D-gluconate + NADP(+) in the intracellular. D-gluconate:NADP+ 2-oxidoreductase (EC 1.1.1.215), encoded by XOO_3088.
- H(+) + D-gluconate + FAD ⇌ H(+) + FADH2 + 2-dehydro-D-gluconate in the intracellular. D-Gluconate:(acceptor) 2-oxidoreductase (EC 1.1.99.3), encoded by XOO_3088.
- H(+) + 6-O-phosphono-D-glucono-1,5-lactone + NADPH ⇌ NADP(+) + beta-D-glucose 6-phosphate(2-) in the intracellular. D-glucose-6-phosphate:NADP+ 1-oxidoreductase (EC 1.1.1.49), encoded by XOO_0432 or XOO_2191 or MetaCyc_GIX9_439_MONOMER or MetaCyc_GIX9_2223_MONOMER.
- alpha-D-glucose 6-phosphate(2-) ⇌ beta-D-glucose 6-phosphate(2-) in the intracellular. alpha-D-Glucose 6-phosphate ketol-isomerase (EC 5.1.3.15, 5.3.1.9), encoded by XOO_2242 or XOO_0261.
- H2O + NADP(+) + D-glyceraldehyde 3-phosphate ⇌ 2 H(+) + 3-phospho-D-glycerate + NADPH in the intracellular. D-glyceraldehyde 3-phosphate:NADP+ oxidoreductase (EC 1.2.1.9), encoded by MetaCyc_GIX9_1121_MONOMER.
- sedoheptulose 7-phosphate(2-) + D-glyceraldehyde 3-phosphate ⇌ D-xylulose 5-phosphate(2-) + D-ribose 5-phosphate in the intracellular. Sedoheptulose-7-phosphate:D-glyceraldehyde-3-phosphate glycolaldehyde transferase (EC 2.2.1.1), encoded by XOO_1070 or MetaCyc_GIX9_1094_MONOMER.
- H(+) + AMP + 5-phosphoribosyl diphosphate ⇌ ATP + D-ribose 5-phosphate in the intracellular. ATP:D-ribose-5-phosphate diphosphotransferase (EC 2.7.6.1), encoded by XOO_3405 or MetaCyc_GIX9_3461_MONOMER.
- H(+) + ADP + D-ribose 5-phosphate ⇌ ATP + beta-D-ribose in the intracellular. ATP:D-ribose 5-phosphotransferase (EC 2.7.1.15), encoded by XOO_3565.
- D-ribulose 5-phosphate(2-) ⇌ D-ribose 5-phosphate in the intracellular. D-ribose-5-phosphate aldose-ketose-isomerase (EC 5.3.1.20, 5.3.1.6), encoded by XOO_0240 or XOO_1023 or MetaCyc_GIX9_1047_MONOMER.
- alpha-D-ribose 1-phosphate(2-) ⇌ D-ribose 5-phosphate in the intracellular. D-Ribose 1,5-phosphomutase (EC 5.4.2.2, 5.4.2.7), encoded by XOO_0465 or XOO_0725.
- D-xylulose 5-phosphate(2-) ⇌ D-ribulose 5-phosphate(2-) in the intracellular. D-Ribulose-5-phosphate 3-epimerase (EC 5.1.3.1), encoded by XOO_3827 or MetaCyc_GIX9_3884_MONOMER.
- D-xylulose 5-phosphate(2-) + D-erythrose 4-phosphate(2-) ⇌ D-glyceraldehyde 3-phosphate + beta-D-fructofuranose 6-phosphate(2-) in the intracellular. D-Fructose 6-phosphate:D-glyceraldehyde-3-phosphate glycolaldehyde transferase (EC 2.2.1.1), encoded by XOO_1070 or MetaCyc_GIX9_1094_MONOMER.
- D-erythrose 4-phosphate(2-) + beta-D-fructofuranose 6-phosphate(2-) ⇌ sedoheptulose 7-phosphate(2-) + D-glyceraldehyde 3-phosphate in the intracellular. sedoheptulose-7-phosphate:D-glyceraldehyde-3-phosphate glyceronetransferase (EC 2.2.1.2), encoded by XOO_3451 or MetaCyc_GIX9_3508_MONOMER.
- H(+) + D-fructofuranose 1,6-bisphosphate(4-) + ADP ⇌ ATP + beta-D-fructofuranose 6-phosphate(2-) in the intracellular. ATP:D-fructose-6-phosphate 1-phosphotransferase (EC 2.7.1.11), encoded by XOO_0878 or XOO_0016 or MetaCyc_GIX9_892_MONOMER.
- H2O + D-fructofuranose 1,6-bisphosphate(4-) ⇌ beta-D-fructofuranose 6-phosphate(2-) + phosphate in the intracellular. D-Fructose-1,6-bisphosphate 1-phosphohydrolase (EC 3.1.3.11), encoded by XOO_0016 or XOO_0878 or MetaCyc_GIX9_16_MONOMER.
- beta-D-fructofuranose 6-phosphate(2-) ⇌ alpha-D-glucose 6-phosphate(2-) in the intracellular. alpha-D-Glucose 6-phosphate ketol-isomerase (EC 5.3.1.9), encoded by XOO_2242 or MetaCyc_GIX9_2276_MONOMER.
- H(+) + AMP + D-fructofuranose 1,6-bisphosphate(4-) ⇌ ADP + beta-D-fructofuranose 6-phosphate(2-) in the intracellular. ADP:D-fructose-6-phosphate 1-phosphotransferase (EC 2.7.1.146), encoded by XOO_0016 or XOO_0878.
- H(+) + 2-deoxy-D-ribofuranose 5-phosphate(2-) + ADP ⇌ ATP + Deoxyribose in the intracellular. R02750 (EC 2.7.1.15), encoded by XOO_3565.
- H(+) + 2-phospho-D-glycerate + ADP ⇌ D-glycerate + ATP in the intracellular. ATP:(R)-glycerate 2-phosphotransferase (EC 2.7.1.165, 2.7.1.31), encoded by MetaCyc_GIX9_4416_MONOMER.

Genes: XOO_3212, MetaCyc_GIX9_3264_MONOMER, XOO_0878, XOO_0016, MetaCyc_GIX9_892_MONOMER, MetaCyc_GIX9_16_MONOMER, XOO_2242, MetaCyc_GIX9_2276_MONOMER, XOO_0261, XOO_2195, MetaCyc_GIX9_2227_MONOMER, XOO_3565, XOO_3405, MetaCyc_GIX9_3461_MONOMER, XOO_1070, MetaCyc_GIX9_1094_MONOMER, XOO_0240, XOO_1023, MetaCyc_GIX9_1047_MONOMER, XOO_3827, MetaCyc_GIX9_3884_MONOMER, XOO_3717, MetaCyc_GIX9_3774_MONOMER, XOO_2193, MetaCyc_GIX9_2225_MONOMER, XOO_0432, XOO_2191, MetaCyc_GIX9_439_MONOMER, MetaCyc_GIX9_2223_MONOMER, XOO_0027, MetaCyc_GIX9_27_MONOMER, XOO_2194, MetaCyc_GIX9_2226_MONOMER, XOO_0304, MetaCyc_GIX9_309_MONOMER, XOO_4033, MetaCyc_GIX9_3573_MONOMER, MetaCyc_GIX9_4092_MONOMER, XOO_3451, MetaCyc_GIX9_3508_MONOMER, XOO_0465, XOO_0725, XOO_3088, MetaCyc_GIX9_1121_MONOMER, MetaCyc_GIX9_4416_MONOMER

Subsystem: Pentose phosphate pathway